EMBL GEMs Desulfovibrio cf magneticus IFRC170: Riboflavin metabolism
Organism: Desulfovibrio cf magneticus IFRC170
3 reactions and 2 genes.
The model file names no subsystems; reactions are grouped by the subsystem or pathway that their identifiers have in BiGG, VMH, KEGG or MetaCyc, so a group may be only a fragment of its pathway.

reaction | equation | compartment | EC | gene rule | PMID
ACP1_FMN: ACP1 FMN | FMN + H2O -> Phosphate + Riboflavin | cytosol | 3.1.3.2 | WP_024824530.1 | -
GTPCII: GTP cyclohydrolase II | GTP + 3 H2O -> Formate + 2 H+ + Diphosphate + 2 5 Diamino 6 hydroxy 4 5 phosphoribosylamino pyrimidine | cytosol | - | - | -
DHPPDA: Diaminohydroxyphosphoribosylaminopyrimidine deaminase | H+ + H2O + 2 5 Diamino 6 hydroxy 4 5 phosphoribosylamino pyrimidine -> 5-Amino-6-(5'-phosphoribosylamino)uracil + Ammonium | cytosol | - | WP_024823437.1 | -